pyrimidine deoxyribonucleosides degradation in an organism or community that the file does not name
Subsystem of metaCyc (sthiele/pyasp), a genome-scale metabolic model of an organism or community that the file does not name. It holds 3 reactions.
The model file names no subsystems; reactions are grouped by the subsystem or pathway that their identifiers have in BiGG, VMH, KEGG or MetaCyc, so a group may be only a fragment of its pathway.

1. Thymidine:orthophosphate deoxyribosyltransferase
   phosphate: HO4P + thymidine: C10H14N2O5 <=> deoxyribose-1-phosphate: C5H9O7P + thymine: C5H6N2O2  (CCO-CYTOSOL)

2. deoxyuridine:orthophosphate 2-deoxy-D-ribosyltransferase
   phosphate: HO4P + deoxyuridine: C9H12N2O5 <=> deoxyribose-1-phosphate: C5H9O7P + uracil: C4H4N2O2  (CCO-CYTOSOL)

3. Deoxycytidine aminohydrolase
   H2O: H2O + deoxycytidine: C9H13N3O4 <=> deoxyuridine: C9H12N2O5 + ammonia: H3N  (CCO-CYTOSOL)